Nitrogen metabolism in an organism or community that the file does not name
Subsystem of SRR9275557.asm1 (Gibbons-Lab/2021_microbiome_course_data), a genome-scale metabolic model of an organism or community that the file does not name. It holds 6 reactions and 3 genes.
The model file names no subsystems; reactions are grouped by the subsystem or pathway that their identifiers have in BiGG, VMH, KEGG or MetaCyc, so a group may be only a fragment of its pathway.

1. Allantoinase, EC 3.5.2.5
   Allantoin + H2O -> Allantoate + H+  (cytosol)

2. Carboxylic acid dissociation
   CO2 + H2O <-> Carbonic acid  (cytosol)
   Genes: k141_35_48

3. Nitrite Reductase (Ubiquinole-8, periplasm)
   2 H+ [periplasm] + Nitrite [periplasm] + 3 Ubiquinol-8 [cytosol] -> 2 H2O [periplasm] + Ammonium [periplasm] + 3 Ubiquinone-8 [cytosol]

4. Ureidoglycolate hydrolase, EC 3.5.1.116, 3.5.3.19
   H2O + 2 H+ + (-)-Ureidoglycolate -> CO2 + Glyoxylate + 2 Ammonium  (cytosol)

5. Glutamate dehydrogenase (NAD), EC 1.4.1.2, 1.4.1.3, 1.4.1.4
   L-Glutamate + H2O + Nicotinamide adenine dinucleotide <-> 2-Oxoglutarate + 2 H+ + Nicotinamide adenine dinucleotide - reduced + Ammonia  (cytosol)
   Genes: k141_35_26

6. L-glutamate ferredoxin oxidoreductase, EC 1.4.7.1
   2-Oxoglutarate + 2 Reduced ferredoxin + L-Glutamine + 2 H+ -> 2 Oxidized ferredoxin + 2 L-Glutamate  (cytosol)
   Genes: k141_30_36

Genes: k141_35_26, k141_30_36, k141_35_48